Nicotinate and nicotinamide metabolism in an organism or community that the file does not name
Subsystem of SRR9220185.asm1 (Gibbons-Lab/2021_microbiome_course_data), a genome-scale metabolic model of an organism or community that the file does not name. It holds 3 reactions and 3 genes.
The model file names no subsystems; reactions are grouped by the subsystem or pathway that their identifiers have in BiGG, VMH, KEGG or MetaCyc, so a group may be only a fragment of its pathway.

1. L-aspartate oxidase, EC 1.4.1.21
   L-Aspartate + NAD+ → 2 H+ + Iminoaspartate + NADH  (cytosol)
   Genes: k141_12_38 or k141_12_39

2. L-aspartate oxidase, EC 1.4.1.21
   L-Aspartate + NADP+ → 2 H+ + Iminoaspartate + NADPH  (cytosol)
   Genes: k141_12_38

3. NAPRTase (rev), EC 2.4.2.11
   H+ + Nicotinate + 5-Phospho-alpha-D-ribose 1-diphosphate ⇌ Nicotinate D-ribonucleotide + Diphosphate  (cytosol)
   Genes: k141_14_13

Genes: k141_12_38, k141_12_39, k141_14_13